One subsystem of AGORA2 Salmonella enterica subsp enterica serovar Typhi str Ty21a, a genome-scale metabolic model of Salmonella enterica subsp enterica serovar Typhi str Ty21a, version 2.01: 15 reactions and 34 genes.

- 2-Hydroxy-3-oxoadipate + CO2 <=> 2-Oxoglutarate + glyoxylate + H+ in the cytosol. 2-Hydroxy-3-oxoadipate glyoxylate-lyase (carboxylating), encoded by TY21A_RS02825 or WP_015606113.1.
- 2 glyoxylate + H+ => 2-Hydroxy-3-oxopropanoate + CO2 in the cytosol. glyoxalate carboligase (EC 4.1.1.47), encoded by WP_001096863.1 or TY21A_RS11955. MetaNetX MNXR2736.
- 3-hydroxypyruvate <=> 2-Hydroxy-3-oxopropanoate in the cytosol. hydroxypyruvate isomerase (EC 5.3.1.22), encoded by WP_000943597.1 or TY21A_RS11950 or WP_001136884.1 or TY21A_RS14325. MetaNetX MNXR3014.
- 2-Hydroxy-3-oxopropanoate + H+ + NADH => D-glycerate + NAD+ in the cytosol. tartronate semialdehyde reductase irreversible, encoded by (TY21A_RS16115 or WP_000765818.1 or WP_000178103.1 or TY21A_RS11945) or (TY21A_RS16115 or WP_000178103.1 or TY21A_RS11945 or WP_000765818.1).
- ATP + D-glycerate => D-Glycerate 2-phosphate + ADP + H+ in the cytosol. Glycerate Kinase (EC 2.7.1.165, 2.7.1.31), encoded by TY21A_RS02145. KEGG R08572; MetaNetX MNXR100329.
- 2-Hydroxy-3-oxopropanoate + H+ + NADPH <=> D-glycerate + NADP+ in the cytosol. tartronate semialdehyde reductase, NADP (EC 1.1.1.60), encoded by (TY21A_RS16115 or TY21A_RS11945 or WP_000178103.1 or WP_000765818.1) or (WP_000178103.1 or TY21A_RS11945 or WP_000765818.1 or TY21A_RS16115). MetaNetX MNXR6034.
- glyoxylate + H2O + NAD+ => 2 H+ + NADH + oxalate(2-) in the cytosol. Glyoxylate Oxidase, encoded by WP_000183998.1 or WP_001097666.1 or TY21A_RS15505 or WP_001075647.1 or WP_000153505.1. MetaNetX MNXR100304.
- CoA + H+ + L-malate <=> Acetyl-CoA + glyoxylate + H2O in the cytosol. Glyoxylate synthase, reversible (EC 2.3.3.9), encoded by 527001.3.4403_44.peg. MetaNetX MNXR3388.
- Formamide + H2O => Formate + Ammonium in the cytosol. formamidase (EC 3.5.1.49), no gene assigned.
- Formate + NAD+ => CO2 + NADH in the cytosol. Formate Dehydrogenase (EC 1.2.1.2), encoded by (TY21A_RS18245 or TY21A_RS18240) or TY21A_RS18255 or TY21A_RS18250 or TY21A_RS18235. Rhea 15988; KEGG R00519; MetaNetX MNXR99475.
- H+ + (S)-lactaldehyde + NADH <=> (S)-propane-1,2-diol + NAD+ in the cytosol. lacaldehyde reductase (S-propane-1,2-diol forming) (EC 1.1.1.77), encoded by (TY21A_RS14660 or WP_000013573.1 or WP_015606238.1) or (TY21A_RS14660 or WP_000013573.1 or WP_015606238.1). Rhea 15936; KEGG R02258; MetaNetX MNXR95714.
- 2-phosphonatoglycolate(3-) + H2O => glycolate + phosphate in the cytosol. Phosphoglycolate Phosphatase (EC 3.1.3.18), encoded by TY21A_RS20500 or WP_001038041.1. MetaNetX MNXR4193.
- glycolate + O2 => glyoxylate + Hydrogen peroxide in the cytosol. Glycolate oxidase (EC 1.1.3.15), encoded by WP_000848085.1. Rhea 25314; KEGG R00475; MetaNetX MNXR100338.
- L-tartrate => H2O + Oxaloacetate in the cytosol. L(+)-tartrate dehydratase (EC 4.2.1.32), encoded by TY21A_RS16635 or (TY21A_RS24875 or TY21A_RS16640). MetaNetX MNXR8544.
- L-tartrate <=> meso-Tartrate in the cytosol. (R,R)-Tartrate epimerase, encoded by WP_000770936.1.

Genes: TY21A_RS02825, WP_015606113.1, TY21A_RS18245, TY21A_RS18240, TY21A_RS18255, TY21A_RS18250, TY21A_RS18235, WP_001096863.1, TY21A_RS11955, WP_000183998.1, WP_001097666.1, TY21A_RS15505, WP_001075647.1, WP_000153505.1, 527001.3.4403_44.peg, TY21A_RS02145, WP_000848085.1, WP_000943597.1, TY21A_RS11950, WP_001136884.1, TY21A_RS14325, TY21A_RS14660, WP_000013573.1, WP_015606238.1, TY21A_RS20500, WP_001038041.1, TY21A_RS16635, TY21A_RS24875, TY21A_RS16640, WP_000770936.1, TY21A_RS16115, WP_000765818.1, WP_000178103.1, TY21A_RS11945

Subsystem: Glyoxylate and dicarboxylate metabolism